Transport in Aerococcus christensenii CCUG28831
Subsystem of EMBL GEMs Aerococcus christensenii CCUG28831, a genome-scale metabolic model of Aerococcus christensenii CCUG28831. It holds 62 reactions and 64 genes.
The model file names no subsystems; reactions are grouped by the subsystem or pathway that their identifiers have in BiGG, VMH, KEGG or MetaCyc, so a group may be only a fragment of its pathway.

1. 2 Phosphoglycolate transport inout via proton symport (2PGLYCt6)
   H+ [extracellular space] + 2-Phosphoglycolate [extracellular space] <=> 2-Phosphoglycolate [cytosol] + H+ [cytosol]

2. Adenosine transport in via proton symport (ADNt2)
   Adenosine [extracellular space] + H+ [extracellular space] => Adenosine [cytosol] + H+ [cytosol]

3. L-alanine transport via ABC system (ALAabc)
   ATP [cytosol] + H2O [cytosol] + L-Alanine [extracellular space] => ADP [cytosol] + L-Alanine [cytosol] + H+ [cytosol] + Phosphate [cytosol]
   Genes: AWM71_RS02905 [WP_060776580_1] and AWM71_RS02910 [WP_060776581_1] and AWM71_RS02915 [WP_060776582_1] and AWM71_RS02930 [WP_060776584_1] and AWM71_RS02920 [WP_082632785_1]

4. Calcium efflux  via ABC system (CA2abc1), EC 3.6.3, 3.6.3.8
   ATP [cytosol] + Calcium [cytosol] + H2O [cytosol] => ADP [cytosol] + H+ [cytosol] + Phosphate [cytosol] + Calcium [extracellular space]
   Genes: AWM71_RS06315 [WP_060777162_1]

5. Citrulline reversible transport via proton symport (CITRt2r)
   H+ [extracellular space] + L-Citrulline [extracellular space] <=> L-Citrulline [cytosol] + H+ [cytosol]

6. Cobalt transport via ABC system (COabc)
   ATP [cytosol] + H2O [cytosol] + Co2+ [extracellular space] => ADP [cytosol] + Co2+ [cytosol] + H+ [cytosol] + Phosphate [cytosol]
   Genes: AWM71_RS04650 [WP_060776870_1] and AWM71_RS04655 [WP_060776871_1] and AWM71_RS04645 [WP_060777461_1]

7. COAt
   CoA [extracellular space] <=> CoA [cytosol]

8. Cytidine transport in via proton symport (CYTDt2)
   Cytidine [extracellular space] + H+ [extracellular space] => Cytidine [cytosol] + H+ [cytosol]

9. D-alanine transport via proton symport (DALAt2r)
   D-Alanine [extracellular space] + H+ [extracellular space] <=> D-Alanine [cytosol] + H+ [cytosol]
   Genes: AWM71_RS03010 [WP_060776599_1] or AWM71_RS05360 [WP_060776987_1]

10. Dodecanoate transport via proton symport (DDCAt2pp)
   Dodecanoate (n-C12:0) [periplasm] + H+ [periplasm] => Dodecanoate (n-C12:0) [cytosol] + H+ [cytosol]

11. Dipeptide transport via ABC system  cgly (DIPEPabc15)
   ATP [cytosol] + H2O [cytosol] + Cys-Gly [extracellular space] => ADP [cytosol] + Cys-Gly [cytosol] + H+ [cytosol] + Phosphate [cytosol]
   Genes: AWM71_RS01815 [WP_060776388_1] and opp3C [WP_060776389_1] and opp3b [WP_060776390_1] and AWM71_RS05545 [WP_060777021_1]

12. D-serine transport via proton symport (DSERt2)
   H+ [extracellular space] + D-Serine [extracellular space] <=> H+ [cytosol] + D-Serine [cytosol]
   Genes: AWM71_RS03010 [WP_060776599_1]

13. Iron (II) transport via ABC system (FE2abc)
   ATP [cytosol] + H2O [cytosol] + Fe2+ [extracellular space] => ADP [cytosol] + Fe2+ [cytosol] + H+ [cytosol] + Phosphate [cytosol]
   Genes: ychF [WP_060776611_1]

14. Ferric iron uptake, plasma membrane (FE3t)
   Fe3+ [extracellular space] => Fe3+ [cytosol]

15. Folate transport via proton simport (FOLt)
   H+ [extracellular space] + Folate [extracellular space] <=> H+ [cytosol] + Folate [cytosol]

16. D-fructose transport via PEP:Pyr PTS (FRUpts)
   Phosphoenolpyruvate [cytosol] + D-Fructose [extracellular space] => D-Fructose 1-phosphate [cytosol] + Pyruvate [cytosol]
   Genes: AWM71_RS01095 [WP_060776281_1] or (AWM71_RS01095 [WP_060776281_1] and AWM71_RS05820 [WP_060777072_1] and ptsP [WP_060777472_1])

17. Fumarate reversible transport via symport (FUMt2r)
   Fumarate [extracellular space] + H+ [extracellular space] <=> Fumarate [cytosol] + H+ [cytosol]
   Genes: AWM71_RS02995 [WP_060776596_1]

18. Galactitol transport via PEP:Pyr PTS (GALTpts)
   Phosphoenolpyruvate [cytosol] + Galactitol [extracellular space] => Galactitol 1-phosphate [cytosol] + Pyruvate [cytosol]
   Genes: AWM71_RS02225 [WP_060776465_1] and AWM71_RS02230 [WP_060776466_1] and WP_060776467.1

19. D-gluconate transport via proton symport, reversible (GLCNt2r)
   D-Gluconate [extracellular space] + H+ [extracellular space] <=> D-Gluconate [cytosol] + H+ [cytosol]
   Genes: AWM71_RS04985 [WP_060776917_1]

20. D-glucose transport via PEP:Pyr PTS (GLCpts)
   Phosphoenolpyruvate [cytosol] + D-Glucose [extracellular space] => D-Glucose 6-phosphate [cytosol] + Pyruvate [cytosol]
   Genes: WP_060776475.1 and AWM71_RS02640 [WP_060776539_1]

21. L-glutamine transport via ABC system (GLNabc), EC 3.6.3.21
   ATP [cytosol] + H2O [cytosol] + L-Glutamine [extracellular space] => ADP [cytosol] + L-Glutamine [cytosol] + H+ [cytosol] + Phosphate [cytosol]
   Genes: AWM71_RS01735 [WP_060776375_1] and AWM71_RS01740 [WP_060776376_1] and WP_060776377.1 and AWM71_RS01750 [WP_060777428_1]

22. L-glutamate transport via ABC system (GLUabc), EC 3.6.3.21
   ATP [cytosol] + H2O [cytosol] + L-Glutamate [extracellular space] => ADP [cytosol] + L-Glutamate [cytosol] + H+ [cytosol] + Phosphate [cytosol]
   Genes: AWM71_RS03975 [WP_060776757_1] and AWM71_RS06375 [WP_060777173_1]

23. L glutamate transport via proton symport  reversible (GLUt2r)
   L-Glutamate [extracellular space] + H+ [extracellular space] <=> L-Glutamate [cytosol] + H+ [cytosol]
   Genes: AWM71_RS06625 [WP_060777212_1]

24. Glycerol transport via uniport (facilitated diffusion) (GLYCt1)
   Glycerol [extracellular space] => Glycerol [cytosol]
   Genes: AWM71_RS06865 [WP_060777255_1]

25. L histidine reversible transport via proton symport (HISt2r)
   H+ [extracellular space] + L-Histidine [extracellular space] <=> H+ [cytosol] + L-Histidine [cytosol]

26. Indoleacetaldehyde transport  extracellular (ID3ACALDt)
   Indole 3 acetaldehyde [cytosol] <=> Indole 3 acetaldehyde [extracellular space]

27. L-isoleucine transport via ABC system (ILEabc)
   ATP [cytosol] + H2O [cytosol] + L-Isoleucine [extracellular space] => ADP [cytosol] + H+ [cytosol] + L-Isoleucine [cytosol] + Phosphate [cytosol]
   Genes: AWM71_RS02905 [WP_060776580_1] and AWM71_RS02910 [WP_060776581_1] and AWM71_RS02915 [WP_060776582_1] and AWM71_RS02930 [WP_060776584_1] and AWM71_RS02920 [WP_082632785_1]

28. L isoleucine reversible transport via proton symport (ILEt2r)
   H+ [extracellular space] + L-Isoleucine [extracellular space] <=> H+ [cytosol] + L-Isoleucine [cytosol]
   Genes: brnQ [WP_060776520_1] or brnQ [WP_060776553_1]

29. Inosine transport in via proton symport (INSt2)
   H+ [extracellular space] + Inosine [extracellular space] => H+ [cytosol] + Inosine [cytosol]

30. L-leucine transport via ABC system (LEUabc)
   ATP [cytosol] + H2O [cytosol] + L-Leucine [extracellular space] => ADP [cytosol] + H+ [cytosol] + L-Leucine [cytosol] + Phosphate [cytosol]
   Genes: AWM71_RS02905 [WP_060776580_1] and AWM71_RS02910 [WP_060776581_1] and AWM71_RS02915 [WP_060776582_1] and AWM71_RS02930 [WP_060776584_1] and AWM71_RS02920 [WP_082632785_1]

31. L leucine reversible transport via proton symport (LEUt2r)
   H+ [extracellular space] + L-Leucine [extracellular space] <=> H+ [cytosol] + L-Leucine [cytosol]
   Genes: brnQ [WP_060776520_1] or brnQ [WP_060776553_1]

32. L-leucine transport in via sodium symport (LEUt4rpp)
   L-Leucine [periplasm] + Sodium [periplasm] <=> L-Leucine [cytosol] + Sodium [cytosol]
   Genes: brnQ [WP_060776520_1]

33. L LACt3 (L_LACt3)
   L-Lactate [cytosol] + H+ [extracellular space] => H+ [cytosol] + L-Lactate [extracellular space]
   Genes: WP_060777442.1

34. L malate reversible transport via proton symport (MALt2r)
   H+ [extracellular space] + L-Malate [extracellular space] <=> H+ [cytosol] + L-Malate [cytosol]
   Genes: AWM71_RS02995 [WP_060776596_1]

35. Maltose transport via ABC system (MALTabc), EC 3.6.3.19
   ATP [cytosol] + H2O [cytosol] + Maltose [extracellular space] => ADP [cytosol] + H+ [cytosol] + Maltose [cytosol] + Phosphate [cytosol]
   Genes: AWM71_RS05300 [WP_060776976_1] and AWM71_RS05310 [WP_060776977_1] and AWM71_RS05305 [WP_060777468_1]

36. MALTHPabc
   ATP [cytosol] + H2O [cytosol] + Maltoheptaose [extracellular space] => ADP [cytosol] + H+ [cytosol] + Maltoheptaose [cytosol] + Phosphate [cytosol]

37. D-mannose transport via PEP:Pyr PTS (MANpts)
   Phosphoenolpyruvate [cytosol] + D-Mannose [extracellular space] => D-Mannose 6-phosphate [cytosol] + Pyruvate [cytosol]
   Genes: AWM71_RS00410 [WP_060776161_1] and AWM71_RS05820 [WP_060777072_1] and ptsP [WP_060777472_1]

38. L-methionine transport via ABC system (METabc)
   ATP [cytosol] + H2O [cytosol] + L-Methionine [extracellular space] => ADP [cytosol] + H+ [cytosol] + L-Methionine [cytosol] + Phosphate [cytosol]
   Genes: AWM71_RS08330 [WP_060776102_1] and AWM71_RS01485 [WP_060776330_1] and WP_060776331.1

39. L methionine S oxide transport via ABC system (METSabc)
   ATP [cytosol] + H2O [cytosol] + L Methionine S oxide [extracellular space] => ADP [cytosol] + H+ [cytosol] + Phosphate [cytosol] + L Methionine S oxide [cytosol]
   Genes: AWM71_RS08330 [WP_060776102_1] and AWM71_RS01485 [WP_060776330_1] and WP_060776331.1

40. L methionine R oxide transport via ABC system (METSRabc)
   ATP [cytosol] + H2O [cytosol] + L methionine R oxide [extracellular space] => ADP [cytosol] + H+ [cytosol] + Phosphate [cytosol] + L methionine R oxide [cytosol]
   Genes: AWM71_RS08330 [WP_060776102_1] and AWM71_RS01485 [WP_060776330_1] and WP_060776331.1

41. Magnesium transport in/out via permease (no H+) (MGt5)
   Magnesium [extracellular space] => Magnesium [cytosol]

42. Manganese transport via ABC system (MNabc), EC 3.6.3.35
   ATP [cytosol] + H2O [cytosol] + Mn2+ [extracellular space] => ADP [cytosol] + H+ [cytosol] + Mn2+ [cytosol] + Phosphate [cytosol]

43. Manganese transport in via proton symport (MNt2)
   H+ [extracellular space] + Mn2+ [extracellular space] => H+ [cytosol] + Mn2+ [cytosol]

44. Methanesulfonate transport via ABC system (MSO3abc)
   ATP [cytosol] + H2O [cytosol] + Methanesulfonate [extracellular space] => ADP [cytosol] + H+ [cytosol] + Methanesulfonate [cytosol] + Phosphate [cytosol]
   Genes: WP_060777340.1 and AWM71_RS07435 [WP_060777341_1] and AWM71_RS07440 [WP_060777342_1]

45. L phenylalanine reversible transport via proton symport (PHEt2r)
   H+ [extracellular space] + L-Phenylalanine [extracellular space] <=> H+ [cytosol] + L-Phenylalanine [cytosol]

46. Phosphate transport via ABC system (PIabc), EC 3.6.3.27
   ATP [cytosol] + H2O [cytosol] + Phosphate [extracellular space] => ADP [cytosol] + H+ [cytosol] + 2 Phosphate [cytosol]
   Genes: pstB [WP_060777434_1] or (pstA [WP_060776487_1] and pstC [WP_060776488_1] and AWM71_RS02360 [WP_060776489_1] and pstB [WP_060777434_1])

47. Riboflavin transport in via proton symport (RIBFLVt2)
   H+ [extracellular space] + Riboflavin [extracellular space] => H+ [cytosol] + Riboflavin [cytosol]
   Genes: AWM71_RS01415 [WP_060776317_1]

48. Spermidine transport via ABC system (SPMDabc), EC 3.6.3.31
   ATP [cytosol] + H2O [cytosol] + Spermidine [extracellular space] => ADP [cytosol] + H+ [cytosol] + Phosphate [cytosol] + Spermidine [cytosol]
   Genes: AWM71_RS06505 [WP_060777194_1] and AWM71_RS06510 [WP_060777195_1] and AWM71_RS06515 [WP_060777196_1] and AWM71_RS06500 [WP_060777478_1]

49. Sulfur diffusion (St)
   Sulfur [extracellular space] <=> Sulfur [cytosol]
   Genes: none (spontaneous)

50. Taurine transport via ABC system (TAURabc), EC 3.6.3.36
   ATP [cytosol] + H2O [cytosol] + Taurine [extracellular space] => ADP [cytosol] + H+ [cytosol] + Phosphate [cytosol] + Taurine [cytosol]
   Genes: (AWM71_RS02505 [WP_060776516_1] and AWM71_RS07435 [WP_060777341_1] and WP_082632780.1) or (WP_060777340.1 and AWM71_RS07435 [WP_060777341_1] and AWM71_RS07440 [WP_060777342_1])

51. Thymidine transport in via proton symport (THMDt2)
   H+ [extracellular space] + Thymidine [extracellular space] => H+ [cytosol] + Thymidine [cytosol]

52. L tyrosine reversible transport via proton symport (TYRt2r)
   H+ [extracellular space] + L-Tyrosine [extracellular space] <=> H+ [cytosol] + L-Tyrosine [cytosol]

53. Urate permease (URATEt_1)
   H+ [extracellular space] + Urate [extracellular space] <=> H+ [cytosol] + Urate [cytosol]
   Genes: AWM71_RS03660 [WP_060776703_1]

54. L-valine transport via ABC system (VALabc)
   ATP [cytosol] + H2O [cytosol] + L-Valine [extracellular space] => ADP [cytosol] + H+ [cytosol] + Phosphate [cytosol] + L-Valine [cytosol]
   Genes: AWM71_RS02905 [WP_060776580_1] and AWM71_RS02910 [WP_060776581_1] and AWM71_RS02915 [WP_060776582_1] and AWM71_RS02930 [WP_060776584_1] and AWM71_RS02920 [WP_082632785_1]

55. L valine reversible transport via proton symport (VALt2r)
   H+ [extracellular space] + L-Valine [extracellular space] <=> H+ [cytosol] + L-Valine [cytosol]
   Genes: brnQ [WP_060776520_1] or brnQ [WP_060776553_1]

56. Xanthine transport in via proton symport (XANt2)
   H+ [extracellular space] + Xanthine [extracellular space] => H+ [cytosol] + Xanthine [cytosol]
   Genes: AWM71_RS03660 [WP_060776703_1]

57. Copper transport via ABC system (Cuabc), EC 3.6.3.4
   ATP [cytosol] + H2O [cytosol] + Cu2+ [extracellular space] => ADP [cytosol] + Cu2+ [cytosol] + H+ [cytosol] + Phosphate [cytosol]

58. Copper export via ATPase (Cut1), EC 3.6.3.4
   ATP [cytosol] + Cu2+ [cytosol] + H2O [cytosol] => ADP [cytosol] + H+ [cytosol] + Phosphate [cytosol] + Cu2+ [extracellular space]
   Genes: AWM71_RS05755 [WP_060777061_1]

59. Nitrite transport in via proton symport, reversible (NO2t2r)
   H+ [extracellular space] + Nitrite [extracellular space] <=> H+ [cytosol] + Nitrite [cytosol]
   Genes: AWM71_RS06905 [WP_060777261_1]

60. Nitrite transport out via proton antiport (NO2t3)
   Nitrite [cytosol] + H+ [extracellular space] => H+ [cytosol] + Nitrite [extracellular space]
   Genes: AWM71_RS06905 [WP_060777261_1]

61. Zinc transport out via antiport (ZN2t4)
   Zinc [cytosol] + H+ [extracellular space] + Potassium [extracellular space] => H+ [cytosol] + Potassium [cytosol] + Zinc [extracellular space]
   Genes: AWM71_RS04150 [WP_060776781_1]

62. Zinc transport via ABC system (ZNabc), EC 3.6.3.5
   ATP [cytosol] + H2O [cytosol] + Zinc [extracellular space] => ADP [cytosol] + H+ [cytosol] + Phosphate [cytosol] + Zinc [cytosol]
   Genes: AWM71_RS02075 [WP_060776437_1] and AWM71_RS02080 [WP_060776438_1] and AWM71_RS02330 [WP_060776485_1]